Alanine and aspartate metabolism in Enterococcus faecium E1634
Subsystem of AGORA2 Enterococcus faecium E1634, a genome-scale metabolic model of Enterococcus faecium E1634, version 2.01. It holds 6 reactions and 8 genes.

- L-alanine <=> D-alanine in the cytosol. Alanine Racemase (EC 5.1.1.1), encoded by 1138910.3.1059.peg. Rhea 20252; KEGG R00401; MetaNetX MNXR95693.
- 2 D-alanine + ATP => ADP + D-Alanyl-D-alanine + H+ + phosphate in the cytosol. D-alanine--D-alanine ligase (EC 6.3.2.4), no gene assigned. MetaNetX MNXR614.
- N(omega)-(L-Arginino)succinate <=> L-arginine + Fumarate in the cytosol. Argininosuccinate Lyase (EC 4.3.2.1), encoded by 1138910.3.650_25.peg. Rhea 24023; KEGG R01086; MetaNetX MNXR95948.
- L-aspartate + ATP + L-glutamine + H2O => AMP + L-asparagine + L-glutamate + H+ + Diphosphate in the cytosol. Asparagine Synthase (Glutamine-Hydrolysing) (EC 6.3.5.4), encoded by 1138910.3.126_11.peg. Rhea 12231; KEGG R00578; MetaNetX MNXR96059.
- L-asparagine + H2O => L-aspartate + Ammonium in the cytosol. L-Asparagine Amidohydrolase / Cyanoamino Acid Metabolism / Nitrogen Metabolism Ec:3.5.1.1 Ec:3.5.1.38, encoded by 1138910.3.2237_15.peg. MetaNetX MNXR81754.
- 2-Oxoglutarate + L-aspartate <=> L-glutamate + Oxaloacetate in the cytosol. Aspartate Transaminase (EC 2.6.1.1), encoded by 1138910.3.1451.peg or 1138910.3.1593.peg or 1138910.3.1801.peg or 1138910.3.1883.peg. Rhea 21827; KEGG R00355; MetaNetX MNXR96079.

Genes: 1138910.3.1059.peg, 1138910.3.650_25.peg, 1138910.3.126_11.peg, 1138910.3.1451.peg, 1138910.3.1593.peg, 1138910.3.1801.peg, 1138910.3.1883.peg, 1138910.3.2237_15.peg